One subsystem of Staphylococcus aureus subsp. aureus N315 SEED model (ModelSEED/ProjectNotebooks), a genome-scale metabolic model of Staphylococcus aureus subsp. aureus N315: 17 reactions and 19 genes.
The model file names no subsystems; reactions are grouped by the subsystem or pathway that their identifiers have in BiGG, VMH, KEGG or MetaCyc, so a group may be only a fragment of its pathway.

- ATP + L-Aspartate + H+ => ADP + 4-Phospho-L-aspartate in the cytosol. ATP:L-aspartate 4-phosphotransferase (EC 2.7.2.4), encoded by (peg.1203) or (peg.1268).
- NADP + Phosphate + L-Aspartate4-semialdehyde <=> NADPH + 4-Phospho-L-aspartate in the cytosol. L-Aspartate-4-semialdehyde:NADP+ oxidoreductase (phosphorylating) (EC 1.2.1.11), encoded by peg.1269.
- NAD + Choline => NADH + H+ + Betaine aldehyde in the cytosol. choline dehydrogenase (EC 1.1.1.1), encoded by peg.2492.
- H2O + NAD + Betaine aldehyde => NADH + 2 H+ + BET in the cytosol. p-cumic alcohol:NAD+ oxidoreductase (EC 1.2.1.8), encoded by peg.2493.
- H2O + NADP + Betaine aldehyde => NADPH + 2 H+ + BET in the cytosol. p-Cumic alcohol:NADP+ oxidoreductase (EC 1.2.1.8), encoded by peg.2493.
- ATP + Glycerate => ADP + 3-Phosphoglycerate in the cytosol. ATP:(R)-glycerate 3-phosphotransferase (EC 2.7.1.31), encoded by (peg.2305) or (peg.713).
- NAD + 3-Phosphoglycerate => NADH + H+ + 3-Phosphonooxypyruvate in the cytosol. 3-Phospho-D-glycerate:NAD+ 2-oxidoreductase (EC 1.1.1.95), encoded by peg.1596.
- L-Glutamate + 3-Phosphonooxypyruvate => 2-Oxoglutarate + phosphoserine in the cytosol. 3-Phosphoserine:2-oxoglutarate aminotransferase (EC 2.6.1.52), encoded by unknown gene.
- H2O + phosphoserine => Phosphate + L-Serine + H+ in the cytosol. L-O-Phosphoserine phosphohydrolase (EC 3.1.3.3), encoded by unknown gene.
- L-Serine + Tetrahydrofolate => H2O + Glycine + 5-10-Methylenetetrahydrofolate in the cytosol. 5,10-Methylenetetrahydrofolate:glycine hydroxymethyltransferase (EC 2.1.2.1), encoded by peg.1982.
- Glycine + H+ + Lipoylprotein => CO2 + S-Aminomethyldihydrolipoylprotein in the cytosol. glycine:lipoylprotein oxidoreductase (decarboxylating and (EC 1.4.4.2), encoded by (peg.1410) or (peg.1411).
- Tetrahydrofolate + S-Aminomethyldihydrolipoylprotein => NH3 + 5-10-Methylenetetrahydrofolate + Dihydrolipolprotein in the cytosol. S-aminomethyldihydrolipoylprotein:(6S)-tetrahydrofolate (EC 2.1.2.10), encoded by (peg.780) or (peg.1412).
- NAD + Dihydrolipolprotein => NADH + H+ + Lipoylprotein in the cytosol. dihydrolipoylprotein:NAD+ oxidoreductase (EC 1.8.1.4), encoded by (peg.1394) or (peg.976).
- Acetyl-CoA + Glycine <=> CoA + L-2-Amino-acetoacetate in the cytosol. Succinyl-CoA:glycine C-succinyl-transferase(decarboxylating) (EC 2.3.1.29), encoded by peg.522.
- NAD + Glycerate <=> NADH + H+ + Hydroxypyruvate in the cytosol. D-Glycerate:NADP+ 2-oxidoreductase (EC 1.1.1.26), encoded by peg.2180.
- NADP + L-Homoserine <=> NADPH + H+ + L-Aspartate4-semialdehyde in the cytosol. L-Homoserine:NADP+ oxidoreductase (EC 1.1.1.3), encoded by peg.1204.
- ATP + L-Homoserine => ADP + O-Phospho-L-homoserine in the cytosol. ATP:L-homoserine O-phosphotransferase (EC 2.7.1.39), encoded by peg.1206.

Genes: peg.1269, peg.1203, peg.1268, peg.2493, peg.2492, peg.1410, peg.1411, peg.780, peg.1412, peg.1394, peg.976, peg.1982, peg.522, peg.2305, peg.713, peg.2180, peg.1204, peg.1206, peg.1596

Subsystem: Glycine, serine and threonine metabolism